Purine metabolism in an organism or community that the file does not name
Subsystem of BbovisT2Bo (maureencarey/paradigm), a genome-scale metabolic model of an organism or community that the file does not name. It holds 9 reactions and 6 genes.
The model file names no subsystems; reactions are grouped by the subsystem or pathway that their identifiers have in BiGG, VMH, KEGG or MetaCyc, so a group may be only a fragment of its pathway.

- ATP + IDP → ADP + ITP in the cytoplasm. Nucleoside diphosphate kinase  ATPIDP (EC 2.7.4.6), encoded by BBOV_III005290-t26_1-p1.
- DGDP + H+ + Phosphoenolpyruvate → DGTP + Pyruvate in the cytoplasm. DGTP:pyruvate 2-O-phosphotransferase, cytosol (EC 2.7.1.40), encoded by BBOV_III007000-t26_1-p1.
- GTP → 3',5'-Cyclic GMP + H+ + Diphosphate in the cytoplasm. Guanylate cyclase (EC 4.6.1.2, 4.6.1.1), encoded by BBOV_I000770-t26_1-p1 or BBOV_IV007360-t26_1-p1.
- 3',5'-Cyclic GMP + H2O → GMP in the cytoplasm. Guanosine 3',5'-cyclic phosphate 5'-nucleotidohydrolase (EC 3.1.4.35, 3.1.4.17), encoded by BBOV_IV010070-t26_1-p1.
- GMP + H2O → Guanosine + H+ + Phosphate in the cytoplasm. GMP-5'-nucleotidase (EC 3.1.3.5), encoded by BBOV_III010070-t26_1-p1.
- DADP + H+ + Phosphoenolpyruvate → DATP + Pyruvate in the cytoplasm. DATP:pyruvate O2-phosphotransferase Purine metabolism EC:2.7.1.40, no gene assigned.
- ATP + GDP + H+ → ADP + GTP in the cytoplasm. ATP:GDP phosphotransferase, mitochondria (EC 2.7.4.6), encoded by BBOV_III005290-t26_1-p1.
- ATP + DGDP + H+ → ADP + DGTP in the cytoplasm. ATP:dGDP phosphotransferase, mitochondria (EC 2.7.4.6), encoded by BBOV_III005290-t26_1-p1.
- Guanine + H+ + 5-Phospho-alpha-D-ribose 1-diphosphate → GMP + Diphosphate in the cytoplasm. GMP:diphosphate 5-phospho-alpha-D-ribosyltransferase (EC 2.4.2.22, 2.4.2.7, 2.4.2.8), no gene assigned.